One subsystem of ecModel (SysBioChalmers/EnzymeConstrained_humanModels), a genome-scale metabolic model of Homo sapiens: 326 reactions and 21 genes (part 2 of 6).

reaction | equation | compartment | EC | gene rule | PMID
(No5) | 0.00010979 prot_P09668 [extracellular] + pmet_HMR_5263 [lysosome] => 417 ADP [lysosome] + 26 alanine [lysosome] + 7 arginine [lysosome] + 19 asparagine [lysosome] + 24 aspartate [lysosome] + 3 cysteine [lysosome] + 32 glutamate [lysosome] + 18 glutamine [lysosome] + 24 glycine [lysosome] + 432 H+ [lysosome] + 13 histidine [lysosome] + 20 isoleucine [lysosome] + 51 leucine [lysosome] + 34 lysine [lysosome] + 10 methionine [lysosome] + 27 phenylalanine [lysosome] + 417 Pi [lysosome] + 19 proline [lysosome] + 25 serine [lysosome] + 30 threonine [lysosome] + 3 tryptophan [lysosome] + 6 tyrosine [lysosome] + 27 valine [lysosome] | several | - | CTSH | -
(No6) | 9.4805e-07 prot_P53634 [extracellular] + pmet_HMR_5263 [lysosome] => 417 ADP [lysosome] + 26 alanine [lysosome] + 7 arginine [lysosome] + 19 asparagine [lysosome] + 24 aspartate [lysosome] + 3 cysteine [lysosome] + 32 glutamate [lysosome] + 18 glutamine [lysosome] + 24 glycine [lysosome] + 432 H+ [lysosome] + 13 histidine [lysosome] + 20 isoleucine [lysosome] + 51 leucine [lysosome] + 34 lysine [lysosome] + 10 methionine [lysosome] + 27 phenylalanine [lysosome] + 417 Pi [lysosome] + 19 proline [lysosome] + 25 serine [lysosome] + 30 threonine [lysosome] + 3 tryptophan [lysosome] + 6 tyrosine [lysosome] + 27 valine [lysosome] | several | - | CTSC | -
(No7) | 8.8464e-06 prot_P07339 [extracellular] + pmet_HMR_5263 [lysosome] => 417 ADP [lysosome] + 26 alanine [lysosome] + 7 arginine [lysosome] + 19 asparagine [lysosome] + 24 aspartate [lysosome] + 3 cysteine [lysosome] + 32 glutamate [lysosome] + 18 glutamine [lysosome] + 24 glycine [lysosome] + 432 H+ [lysosome] + 13 histidine [lysosome] + 20 isoleucine [lysosome] + 51 leucine [lysosome] + 34 lysine [lysosome] + 10 methionine [lysosome] + 27 phenylalanine [lysosome] + 417 Pi [lysosome] + 19 proline [lysosome] + 25 serine [lysosome] + 30 threonine [lysosome] + 3 tryptophan [lysosome] + 6 tyrosine [lysosome] + 27 valine [lysosome] | several | - | CTSD | -
(No8) | 7.716e-07 prot_O96009 [extracellular] + pmet_HMR_5263 [lysosome] => 417 ADP [lysosome] + 26 alanine [lysosome] + 7 arginine [lysosome] + 19 asparagine [lysosome] + 24 aspartate [lysosome] + 3 cysteine [lysosome] + 32 glutamate [lysosome] + 18 glutamine [lysosome] + 24 glycine [lysosome] + 432 H+ [lysosome] + 13 histidine [lysosome] + 20 isoleucine [lysosome] + 51 leucine [lysosome] + 34 lysine [lysosome] + 10 methionine [lysosome] + 27 phenylalanine [lysosome] + 417 Pi [lysosome] + 19 proline [lysosome] + 25 serine [lysosome] + 30 threonine [lysosome] + 3 tryptophan [lysosome] + 6 tyrosine [lysosome] + 27 valine [lysosome] | several | - | NAPSA | -
(No9) | 5.5556e-06 prot_P07711 [extracellular] + pmet_HMR_5263 [lysosome] => 417 ADP [lysosome] + 26 alanine [lysosome] + 7 arginine [lysosome] + 19 asparagine [lysosome] + 24 aspartate [lysosome] + 3 cysteine [lysosome] + 32 glutamate [lysosome] + 18 glutamine [lysosome] + 24 glycine [lysosome] + 432 H+ [lysosome] + 13 histidine [lysosome] + 20 isoleucine [lysosome] + 51 leucine [lysosome] + 34 lysine [lysosome] + 10 methionine [lysosome] + 27 phenylalanine [lysosome] + 417 Pi [lysosome] + 19 proline [lysosome] + 25 serine [lysosome] + 30 threonine [lysosome] + 3 tryptophan [lysosome] + 6 tyrosine [lysosome] + 27 valine [lysosome] | several | - | CTSL | -
(No10) | 1.7806e-06 prot_O60911 [extracellular] + pmet_HMR_5263 [lysosome] => 417 ADP [lysosome] + 26 alanine [lysosome] + 7 arginine [lysosome] + 19 asparagine [lysosome] + 24 aspartate [lysosome] + 3 cysteine [lysosome] + 32 glutamate [lysosome] + 18 glutamine [lysosome] + 24 glycine [lysosome] + 432 H+ [lysosome] + 13 histidine [lysosome] + 20 isoleucine [lysosome] + 51 leucine [lysosome] + 34 lysine [lysosome] + 10 methionine [lysosome] + 27 phenylalanine [lysosome] + 417 Pi [lysosome] + 19 proline [lysosome] + 25 serine [lysosome] + 30 threonine [lysosome] + 3 tryptophan [lysosome] + 6 tyrosine [lysosome] + 27 valine [lysosome] | several | - | CTSV | -
(No11) | 3.0525e-06 prot_P43235 [extracellular] + pmet_HMR_5263 [lysosome] => 417 ADP [lysosome] + 26 alanine [lysosome] + 7 arginine [lysosome] + 19 asparagine [lysosome] + 24 aspartate [lysosome] + 3 cysteine [lysosome] + 32 glutamate [lysosome] + 18 glutamine [lysosome] + 24 glycine [lysosome] + 432 H+ [lysosome] + 13 histidine [lysosome] + 20 isoleucine [lysosome] + 51 leucine [lysosome] + 34 lysine [lysosome] + 10 methionine [lysosome] + 27 phenylalanine [lysosome] + 417 Pi [lysosome] + 19 proline [lysosome] + 25 serine [lysosome] + 30 threonine [lysosome] + 3 tryptophan [lysosome] + 6 tyrosine [lysosome] + 27 valine [lysosome] | several | - | CTSK | -
(No12) | 6.3131e-06 prot_P25774 [extracellular] + pmet_HMR_5263 [lysosome] => 417 ADP [lysosome] + 26 alanine [lysosome] + 7 arginine [lysosome] + 19 asparagine [lysosome] + 24 aspartate [lysosome] + 3 cysteine [lysosome] + 32 glutamate [lysosome] + 18 glutamine [lysosome] + 24 glycine [lysosome] + 432 H+ [lysosome] + 13 histidine [lysosome] + 20 isoleucine [lysosome] + 51 leucine [lysosome] + 34 lysine [lysosome] + 10 methionine [lysosome] + 27 phenylalanine [lysosome] + 417 Pi [lysosome] + 19 proline [lysosome] + 25 serine [lysosome] + 30 threonine [lysosome] + 3 tryptophan [lysosome] + 6 tyrosine [lysosome] + 27 valine [lysosome] | several | - | CTSS | -
(No13) | 7.6313e-07 prot_P07858 [extracellular] + pmet_HMR_5263 [lysosome] => 417 ADP [lysosome] + 26 alanine [lysosome] + 7 arginine [lysosome] + 19 asparagine [lysosome] + 24 aspartate [lysosome] + 3 cysteine [lysosome] + 32 glutamate [lysosome] + 18 glutamine [lysosome] + 24 glycine [lysosome] + 432 H+ [lysosome] + 13 histidine [lysosome] + 20 isoleucine [lysosome] + 51 leucine [lysosome] + 34 lysine [lysosome] + 10 methionine [lysosome] + 27 phenylalanine [lysosome] + 417 Pi [lysosome] + 19 proline [lysosome] + 25 serine [lysosome] + 30 threonine [lysosome] + 3 tryptophan [lysosome] + 6 tyrosine [lysosome] + 27 valine [lysosome] | several | - | CTSB | -
(No14) | 6.6677e-06 prot_O14773 [extracellular] + pmet_HMR_5263 [lysosome] => 417 ADP [lysosome] + 26 alanine [lysosome] + 7 arginine [lysosome] + 19 asparagine [lysosome] + 24 aspartate [lysosome] + 3 cysteine [lysosome] + 32 glutamate [lysosome] + 18 glutamine [lysosome] + 24 glycine [lysosome] + 432 H+ [lysosome] + 13 histidine [lysosome] + 20 isoleucine [lysosome] + 51 leucine [lysosome] + 34 lysine [lysosome] + 10 methionine [lysosome] + 27 phenylalanine [lysosome] + 417 Pi [lysosome] + 19 proline [lysosome] + 25 serine [lysosome] + 30 threonine [lysosome] + 3 tryptophan [lysosome] + 6 tyrosine [lysosome] + 27 valine [lysosome] | several | - | TPP1 | -
(No15) | 7.6313e-07 prot_P56202 [extracellular] + pmet_HMR_5263 [lysosome] => 417 ADP [lysosome] + 26 alanine [lysosome] + 7 arginine [lysosome] + 19 asparagine [lysosome] + 24 aspartate [lysosome] + 3 cysteine [lysosome] + 32 glutamate [lysosome] + 18 glutamine [lysosome] + 24 glycine [lysosome] + 432 H+ [lysosome] + 13 histidine [lysosome] + 20 isoleucine [lysosome] + 51 leucine [lysosome] + 34 lysine [lysosome] + 10 methionine [lysosome] + 27 phenylalanine [lysosome] + 417 Pi [lysosome] + 19 proline [lysosome] + 25 serine [lysosome] + 30 threonine [lysosome] + 3 tryptophan [lysosome] + 6 tyrosine [lysosome] + 27 valine [lysosome] | several | - | CTSW | -
(No16) | 9.5785e-05 prot_Q9UBX1 [extracellular] + pmet_HMR_5263 [lysosome] => 417 ADP [lysosome] + 26 alanine [lysosome] + 7 arginine [lysosome] + 19 asparagine [lysosome] + 24 aspartate [lysosome] + 3 cysteine [lysosome] + 32 glutamate [lysosome] + 18 glutamine [lysosome] + 24 glycine [lysosome] + 432 H+ [lysosome] + 13 histidine [lysosome] + 20 isoleucine [lysosome] + 51 leucine [lysosome] + 34 lysine [lysosome] + 10 methionine [lysosome] + 27 phenylalanine [lysosome] + 417 Pi [lysosome] + 19 proline [lysosome] + 25 serine [lysosome] + 30 threonine [lysosome] + 3 tryptophan [lysosome] + 6 tyrosine [lysosome] + 27 valine [lysosome] | several | - | CTSF | -
(No17) | 7.716e-07 prot_P14091 [extracellular] + pmet_HMR_5263 [lysosome] => 417 ADP [lysosome] + 26 alanine [lysosome] + 7 arginine [lysosome] + 19 asparagine [lysosome] + 24 aspartate [lysosome] + 3 cysteine [lysosome] + 32 glutamate [lysosome] + 18 glutamine [lysosome] + 24 glycine [lysosome] + 432 H+ [lysosome] + 13 histidine [lysosome] + 20 isoleucine [lysosome] + 51 leucine [lysosome] + 34 lysine [lysosome] + 10 methionine [lysosome] + 27 phenylalanine [lysosome] + 417 Pi [lysosome] + 19 proline [lysosome] + 25 serine [lysosome] + 30 threonine [lysosome] + 3 tryptophan [lysosome] + 6 tyrosine [lysosome] + 27 valine [lysosome] | several | - | CTSE | -
(No18) | 7.6313e-07 prot_P43234 [extracellular] + pmet_HMR_5263 [lysosome] => 417 ADP [lysosome] + 26 alanine [lysosome] + 7 arginine [lysosome] + 19 asparagine [lysosome] + 24 aspartate [lysosome] + 3 cysteine [lysosome] + 32 glutamate [lysosome] + 18 glutamine [lysosome] + 24 glycine [lysosome] + 432 H+ [lysosome] + 13 histidine [lysosome] + 20 isoleucine [lysosome] + 51 leucine [lysosome] + 34 lysine [lysosome] + 10 methionine [lysosome] + 27 phenylalanine [lysosome] + 417 Pi [lysosome] + 19 proline [lysosome] + 25 serine [lysosome] + 30 threonine [lysosome] + 3 tryptophan [lysosome] + 6 tyrosine [lysosome] + 27 valine [lysosome] | several | - | CTSO | -
(arm) | apoB100 + 4560 ATP + 9120 H2O => pmet_HMR_5265 | lysosome | - | CTSA or CTSG or LGMN or CTSZ or CTSH or CTSC or CTSD or NAPSA or CTSL or CTSV or CTSK or CTSS or CTSB or TPP1 or CTSW or CTSF or CTSE or CTSO | -
(No1) | 1.5632e-07 prot_P10619 [extracellular] + pmet_HMR_5265 [lysosome] => 4560 ADP [lysosome] + 275 alanine [lysosome] + 150 arginine [lysosome] + 247 asparagine [lysosome] + 233 aspartate [lysosome] + 25 cysteine [lysosome] + 298 glutamate [lysosome] + 230 glutamine [lysosome] + 207 glycine [lysosome] + 4584 H+ [lysosome] + 115 histidine [lysosome] + 285 isoleucine [lysosome] + 533 leucine [lysosome] + 357 lysine [lysosome] + 79 methionine [lysosome] + 224 phenylalanine [lysosome] + 4560 Pi [lysosome] + 171 proline [lysosome] + 392 serine [lysosome] + 300 threonine [lysosome] + 37 tryptophan [lysosome] + 151 tyrosine [lysosome] + 252 valine [lysosome] | several | - | CTSA | -
(No2) | 2.7778e-06 prot_P08311 [extracellular] + pmet_HMR_5265 [lysosome] => 4560 ADP [lysosome] + 275 alanine [lysosome] + 150 arginine [lysosome] + 247 asparagine [lysosome] + 233 aspartate [lysosome] + 25 cysteine [lysosome] + 298 glutamate [lysosome] + 230 glutamine [lysosome] + 207 glycine [lysosome] + 4584 H+ [lysosome] + 115 histidine [lysosome] + 285 isoleucine [lysosome] + 533 leucine [lysosome] + 357 lysine [lysosome] + 79 methionine [lysosome] + 224 phenylalanine [lysosome] + 4560 Pi [lysosome] + 171 proline [lysosome] + 392 serine [lysosome] + 300 threonine [lysosome] + 37 tryptophan [lysosome] + 151 tyrosine [lysosome] + 252 valine [lysosome] | several | - | CTSG | -
(No3) | 6.0386e-06 prot_Q99538 [extracellular] + pmet_HMR_5265 [lysosome] => 4560 ADP [lysosome] + 275 alanine [lysosome] + 150 arginine [lysosome] + 247 asparagine [lysosome] + 233 aspartate [lysosome] + 25 cysteine [lysosome] + 298 glutamate [lysosome] + 230 glutamine [lysosome] + 207 glycine [lysosome] + 4584 H+ [lysosome] + 115 histidine [lysosome] + 285 isoleucine [lysosome] + 533 leucine [lysosome] + 357 lysine [lysosome] + 79 methionine [lysosome] + 224 phenylalanine [lysosome] + 4560 Pi [lysosome] + 171 proline [lysosome] + 392 serine [lysosome] + 300 threonine [lysosome] + 37 tryptophan [lysosome] + 151 tyrosine [lysosome] + 252 valine [lysosome] | several | - | LGMN | -
(No4) | 4.5687e-05 prot_Q9UBR2 [extracellular] + pmet_HMR_5265 [lysosome] => 4560 ADP [lysosome] + 275 alanine [lysosome] + 150 arginine [lysosome] + 247 asparagine [lysosome] + 233 aspartate [lysosome] + 25 cysteine [lysosome] + 298 glutamate [lysosome] + 230 glutamine [lysosome] + 207 glycine [lysosome] + 4584 H+ [lysosome] + 115 histidine [lysosome] + 285 isoleucine [lysosome] + 533 leucine [lysosome] + 357 lysine [lysosome] + 79 methionine [lysosome] + 224 phenylalanine [lysosome] + 4560 Pi [lysosome] + 171 proline [lysosome] + 392 serine [lysosome] + 300 threonine [lysosome] + 37 tryptophan [lysosome] + 151 tyrosine [lysosome] + 252 valine [lysosome] | several | - | CTSZ | -
(No5) | 0.00010979 prot_P09668 [extracellular] + pmet_HMR_5265 [lysosome] => 4560 ADP [lysosome] + 275 alanine [lysosome] + 150 arginine [lysosome] + 247 asparagine [lysosome] + 233 aspartate [lysosome] + 25 cysteine [lysosome] + 298 glutamate [lysosome] + 230 glutamine [lysosome] + 207 glycine [lysosome] + 4584 H+ [lysosome] + 115 histidine [lysosome] + 285 isoleucine [lysosome] + 533 leucine [lysosome] + 357 lysine [lysosome] + 79 methionine [lysosome] + 224 phenylalanine [lysosome] + 4560 Pi [lysosome] + 171 proline [lysosome] + 392 serine [lysosome] + 300 threonine [lysosome] + 37 tryptophan [lysosome] + 151 tyrosine [lysosome] + 252 valine [lysosome] | several | - | CTSH | -
(No6) | 9.4805e-07 prot_P53634 [extracellular] + pmet_HMR_5265 [lysosome] => 4560 ADP [lysosome] + 275 alanine [lysosome] + 150 arginine [lysosome] + 247 asparagine [lysosome] + 233 aspartate [lysosome] + 25 cysteine [lysosome] + 298 glutamate [lysosome] + 230 glutamine [lysosome] + 207 glycine [lysosome] + 4584 H+ [lysosome] + 115 histidine [lysosome] + 285 isoleucine [lysosome] + 533 leucine [lysosome] + 357 lysine [lysosome] + 79 methionine [lysosome] + 224 phenylalanine [lysosome] + 4560 Pi [lysosome] + 171 proline [lysosome] + 392 serine [lysosome] + 300 threonine [lysosome] + 37 tryptophan [lysosome] + 151 tyrosine [lysosome] + 252 valine [lysosome] | several | - | CTSC | -
(No7) | 8.8464e-06 prot_P07339 [extracellular] + pmet_HMR_5265 [lysosome] => 4560 ADP [lysosome] + 275 alanine [lysosome] + 150 arginine [lysosome] + 247 asparagine [lysosome] + 233 aspartate [lysosome] + 25 cysteine [lysosome] + 298 glutamate [lysosome] + 230 glutamine [lysosome] + 207 glycine [lysosome] + 4584 H+ [lysosome] + 115 histidine [lysosome] + 285 isoleucine [lysosome] + 533 leucine [lysosome] + 357 lysine [lysosome] + 79 methionine [lysosome] + 224 phenylalanine [lysosome] + 4560 Pi [lysosome] + 171 proline [lysosome] + 392 serine [lysosome] + 300 threonine [lysosome] + 37 tryptophan [lysosome] + 151 tyrosine [lysosome] + 252 valine [lysosome] | several | - | CTSD | -
(No8) | 7.716e-07 prot_O96009 [extracellular] + pmet_HMR_5265 [lysosome] => 4560 ADP [lysosome] + 275 alanine [lysosome] + 150 arginine [lysosome] + 247 asparagine [lysosome] + 233 aspartate [lysosome] + 25 cysteine [lysosome] + 298 glutamate [lysosome] + 230 glutamine [lysosome] + 207 glycine [lysosome] + 4584 H+ [lysosome] + 115 histidine [lysosome] + 285 isoleucine [lysosome] + 533 leucine [lysosome] + 357 lysine [lysosome] + 79 methionine [lysosome] + 224 phenylalanine [lysosome] + 4560 Pi [lysosome] + 171 proline [lysosome] + 392 serine [lysosome] + 300 threonine [lysosome] + 37 tryptophan [lysosome] + 151 tyrosine [lysosome] + 252 valine [lysosome] | several | - | NAPSA | -
(No9) | 5.5556e-06 prot_P07711 [extracellular] + pmet_HMR_5265 [lysosome] => 4560 ADP [lysosome] + 275 alanine [lysosome] + 150 arginine [lysosome] + 247 asparagine [lysosome] + 233 aspartate [lysosome] + 25 cysteine [lysosome] + 298 glutamate [lysosome] + 230 glutamine [lysosome] + 207 glycine [lysosome] + 4584 H+ [lysosome] + 115 histidine [lysosome] + 285 isoleucine [lysosome] + 533 leucine [lysosome] + 357 lysine [lysosome] + 79 methionine [lysosome] + 224 phenylalanine [lysosome] + 4560 Pi [lysosome] + 171 proline [lysosome] + 392 serine [lysosome] + 300 threonine [lysosome] + 37 tryptophan [lysosome] + 151 tyrosine [lysosome] + 252 valine [lysosome] | several | - | CTSL | -
(No10) | 1.7806e-06 prot_O60911 [extracellular] + pmet_HMR_5265 [lysosome] => 4560 ADP [lysosome] + 275 alanine [lysosome] + 150 arginine [lysosome] + 247 asparagine [lysosome] + 233 aspartate [lysosome] + 25 cysteine [lysosome] + 298 glutamate [lysosome] + 230 glutamine [lysosome] + 207 glycine [lysosome] + 4584 H+ [lysosome] + 115 histidine [lysosome] + 285 isoleucine [lysosome] + 533 leucine [lysosome] + 357 lysine [lysosome] + 79 methionine [lysosome] + 224 phenylalanine [lysosome] + 4560 Pi [lysosome] + 171 proline [lysosome] + 392 serine [lysosome] + 300 threonine [lysosome] + 37 tryptophan [lysosome] + 151 tyrosine [lysosome] + 252 valine [lysosome] | several | - | CTSV | -
(No11) | 3.0525e-06 prot_P43235 [extracellular] + pmet_HMR_5265 [lysosome] => 4560 ADP [lysosome] + 275 alanine [lysosome] + 150 arginine [lysosome] + 247 asparagine [lysosome] + 233 aspartate [lysosome] + 25 cysteine [lysosome] + 298 glutamate [lysosome] + 230 glutamine [lysosome] + 207 glycine [lysosome] + 4584 H+ [lysosome] + 115 histidine [lysosome] + 285 isoleucine [lysosome] + 533 leucine [lysosome] + 357 lysine [lysosome] + 79 methionine [lysosome] + 224 phenylalanine [lysosome] + 4560 Pi [lysosome] + 171 proline [lysosome] + 392 serine [lysosome] + 300 threonine [lysosome] + 37 tryptophan [lysosome] + 151 tyrosine [lysosome] + 252 valine [lysosome] | several | - | CTSK | -
(No12) | 6.3131e-06 prot_P25774 [extracellular] + pmet_HMR_5265 [lysosome] => 4560 ADP [lysosome] + 275 alanine [lysosome] + 150 arginine [lysosome] + 247 asparagine [lysosome] + 233 aspartate [lysosome] + 25 cysteine [lysosome] + 298 glutamate [lysosome] + 230 glutamine [lysosome] + 207 glycine [lysosome] + 4584 H+ [lysosome] + 115 histidine [lysosome] + 285 isoleucine [lysosome] + 533 leucine [lysosome] + 357 lysine [lysosome] + 79 methionine [lysosome] + 224 phenylalanine [lysosome] + 4560 Pi [lysosome] + 171 proline [lysosome] + 392 serine [lysosome] + 300 threonine [lysosome] + 37 tryptophan [lysosome] + 151 tyrosine [lysosome] + 252 valine [lysosome] | several | - | CTSS | -
(No13) | 7.6313e-07 prot_P07858 [extracellular] + pmet_HMR_5265 [lysosome] => 4560 ADP [lysosome] + 275 alanine [lysosome] + 150 arginine [lysosome] + 247 asparagine [lysosome] + 233 aspartate [lysosome] + 25 cysteine [lysosome] + 298 glutamate [lysosome] + 230 glutamine [lysosome] + 207 glycine [lysosome] + 4584 H+ [lysosome] + 115 histidine [lysosome] + 285 isoleucine [lysosome] + 533 leucine [lysosome] + 357 lysine [lysosome] + 79 methionine [lysosome] + 224 phenylalanine [lysosome] + 4560 Pi [lysosome] + 171 proline [lysosome] + 392 serine [lysosome] + 300 threonine [lysosome] + 37 tryptophan [lysosome] + 151 tyrosine [lysosome] + 252 valine [lysosome] | several | - | CTSB | -
(No14) | 6.6677e-06 prot_O14773 [extracellular] + pmet_HMR_5265 [lysosome] => 4560 ADP [lysosome] + 275 alanine [lysosome] + 150 arginine [lysosome] + 247 asparagine [lysosome] + 233 aspartate [lysosome] + 25 cysteine [lysosome] + 298 glutamate [lysosome] + 230 glutamine [lysosome] + 207 glycine [lysosome] + 4584 H+ [lysosome] + 115 histidine [lysosome] + 285 isoleucine [lysosome] + 533 leucine [lysosome] + 357 lysine [lysosome] + 79 methionine [lysosome] + 224 phenylalanine [lysosome] + 4560 Pi [lysosome] + 171 proline [lysosome] + 392 serine [lysosome] + 300 threonine [lysosome] + 37 tryptophan [lysosome] + 151 tyrosine [lysosome] + 252 valine [lysosome] | several | - | TPP1 | -
(No15) | 7.6313e-07 prot_P56202 [extracellular] + pmet_HMR_5265 [lysosome] => 4560 ADP [lysosome] + 275 alanine [lysosome] + 150 arginine [lysosome] + 247 asparagine [lysosome] + 233 aspartate [lysosome] + 25 cysteine [lysosome] + 298 glutamate [lysosome] + 230 glutamine [lysosome] + 207 glycine [lysosome] + 4584 H+ [lysosome] + 115 histidine [lysosome] + 285 isoleucine [lysosome] + 533 leucine [lysosome] + 357 lysine [lysosome] + 79 methionine [lysosome] + 224 phenylalanine [lysosome] + 4560 Pi [lysosome] + 171 proline [lysosome] + 392 serine [lysosome] + 300 threonine [lysosome] + 37 tryptophan [lysosome] + 151 tyrosine [lysosome] + 252 valine [lysosome] | several | - | CTSW | -
(No16) | 9.5785e-05 prot_Q9UBX1 [extracellular] + pmet_HMR_5265 [lysosome] => 4560 ADP [lysosome] + 275 alanine [lysosome] + 150 arginine [lysosome] + 247 asparagine [lysosome] + 233 aspartate [lysosome] + 25 cysteine [lysosome] + 298 glutamate [lysosome] + 230 glutamine [lysosome] + 207 glycine [lysosome] + 4584 H+ [lysosome] + 115 histidine [lysosome] + 285 isoleucine [lysosome] + 533 leucine [lysosome] + 357 lysine [lysosome] + 79 methionine [lysosome] + 224 phenylalanine [lysosome] + 4560 Pi [lysosome] + 171 proline [lysosome] + 392 serine [lysosome] + 300 threonine [lysosome] + 37 tryptophan [lysosome] + 151 tyrosine [lysosome] + 252 valine [lysosome] | several | - | CTSF | -
(No17) | 7.716e-07 prot_P14091 [extracellular] + pmet_HMR_5265 [lysosome] => 4560 ADP [lysosome] + 275 alanine [lysosome] + 150 arginine [lysosome] + 247 asparagine [lysosome] + 233 aspartate [lysosome] + 25 cysteine [lysosome] + 298 glutamate [lysosome] + 230 glutamine [lysosome] + 207 glycine [lysosome] + 4584 H+ [lysosome] + 115 histidine [lysosome] + 285 isoleucine [lysosome] + 533 leucine [lysosome] + 357 lysine [lysosome] + 79 methionine [lysosome] + 224 phenylalanine [lysosome] + 4560 Pi [lysosome] + 171 proline [lysosome] + 392 serine [lysosome] + 300 threonine [lysosome] + 37 tryptophan [lysosome] + 151 tyrosine [lysosome] + 252 valine [lysosome] | several | - | CTSE | -
(No18) | 7.6313e-07 prot_P43234 [extracellular] + pmet_HMR_5265 [lysosome] => 4560 ADP [lysosome] + 275 alanine [lysosome] + 150 arginine [lysosome] + 247 asparagine [lysosome] + 233 aspartate [lysosome] + 25 cysteine [lysosome] + 298 glutamate [lysosome] + 230 glutamine [lysosome] + 207 glycine [lysosome] + 4584 H+ [lysosome] + 115 histidine [lysosome] + 285 isoleucine [lysosome] + 533 leucine [lysosome] + 357 lysine [lysosome] + 79 methionine [lysosome] + 224 phenylalanine [lysosome] + 4560 Pi [lysosome] + 171 proline [lysosome] + 392 serine [lysosome] + 300 threonine [lysosome] + 37 tryptophan [lysosome] + 151 tyrosine [lysosome] + 252 valine [lysosome] | several | - | CTSO | -
(arm) | 2673 ATP + fibrinogen + 5346 H2O => pmet_HMR_5272 | lysosome | - | CTSA or CTSG or LGMN or CTSZ or CTSH or CTSC or CTSD or NAPSA or CTSL or CTSV or CTSK or CTSS or CTSB or TPP1 or CTSW or CTSF or CTSE or CTSO | -
(No1) | 1.5632e-07 prot_P10619 [extracellular] + pmet_HMR_5272 [lysosome] => 2673 ADP [lysosome] + 134 alanine [lysosome] + 134 arginine [lysosome] + 138 asparagine [lysosome] + 176 aspartate [lysosome] + 48 cysteine [lysosome] + 186 glutamate [lysosome] + 110 glutamine [lysosome] + 262 glycine [lysosome] + 2747 H+ [lysosome] + 62 histidine [lysosome] + 104 isoleucine [lysosome] + 166 leucine [lysosome] + 154 lysine [lysosome] + 48 methionine [lysosome] + 98 phenylalanine [lysosome] + 2673 Pi [lysosome] + 114 proline [lysosome] + 278 serine [lysosome] + 182 threonine [lysosome] + 60 tryptophan [lysosome] + 98 tyrosine [lysosome] + 122 valine [lysosome] | several | - | CTSA | -
(No2) | 2.7778e-06 prot_P08311 [extracellular] + pmet_HMR_5272 [lysosome] => 2673 ADP [lysosome] + 134 alanine [lysosome] + 134 arginine [lysosome] + 138 asparagine [lysosome] + 176 aspartate [lysosome] + 48 cysteine [lysosome] + 186 glutamate [lysosome] + 110 glutamine [lysosome] + 262 glycine [lysosome] + 2747 H+ [lysosome] + 62 histidine [lysosome] + 104 isoleucine [lysosome] + 166 leucine [lysosome] + 154 lysine [lysosome] + 48 methionine [lysosome] + 98 phenylalanine [lysosome] + 2673 Pi [lysosome] + 114 proline [lysosome] + 278 serine [lysosome] + 182 threonine [lysosome] + 60 tryptophan [lysosome] + 98 tyrosine [lysosome] + 122 valine [lysosome] | several | - | CTSG | -
(No3) | 6.0386e-06 prot_Q99538 [extracellular] + pmet_HMR_5272 [lysosome] => 2673 ADP [lysosome] + 134 alanine [lysosome] + 134 arginine [lysosome] + 138 asparagine [lysosome] + 176 aspartate [lysosome] + 48 cysteine [lysosome] + 186 glutamate [lysosome] + 110 glutamine [lysosome] + 262 glycine [lysosome] + 2747 H+ [lysosome] + 62 histidine [lysosome] + 104 isoleucine [lysosome] + 166 leucine [lysosome] + 154 lysine [lysosome] + 48 methionine [lysosome] + 98 phenylalanine [lysosome] + 2673 Pi [lysosome] + 114 proline [lysosome] + 278 serine [lysosome] + 182 threonine [lysosome] + 60 tryptophan [lysosome] + 98 tyrosine [lysosome] + 122 valine [lysosome] | several | - | LGMN | -
(No4) | 4.5687e-05 prot_Q9UBR2 [extracellular] + pmet_HMR_5272 [lysosome] => 2673 ADP [lysosome] + 134 alanine [lysosome] + 134 arginine [lysosome] + 138 asparagine [lysosome] + 176 aspartate [lysosome] + 48 cysteine [lysosome] + 186 glutamate [lysosome] + 110 glutamine [lysosome] + 262 glycine [lysosome] + 2747 H+ [lysosome] + 62 histidine [lysosome] + 104 isoleucine [lysosome] + 166 leucine [lysosome] + 154 lysine [lysosome] + 48 methionine [lysosome] + 98 phenylalanine [lysosome] + 2673 Pi [lysosome] + 114 proline [lysosome] + 278 serine [lysosome] + 182 threonine [lysosome] + 60 tryptophan [lysosome] + 98 tyrosine [lysosome] + 122 valine [lysosome] | several | - | CTSZ | -
(No5) | 0.00010979 prot_P09668 [extracellular] + pmet_HMR_5272 [lysosome] => 2673 ADP [lysosome] + 134 alanine [lysosome] + 134 arginine [lysosome] + 138 asparagine [lysosome] + 176 aspartate [lysosome] + 48 cysteine [lysosome] + 186 glutamate [lysosome] + 110 glutamine [lysosome] + 262 glycine [lysosome] + 2747 H+ [lysosome] + 62 histidine [lysosome] + 104 isoleucine [lysosome] + 166 leucine [lysosome] + 154 lysine [lysosome] + 48 methionine [lysosome] + 98 phenylalanine [lysosome] + 2673 Pi [lysosome] + 114 proline [lysosome] + 278 serine [lysosome] + 182 threonine [lysosome] + 60 tryptophan [lysosome] + 98 tyrosine [lysosome] + 122 valine [lysosome] | several | - | CTSH | -
(No6) | 9.4805e-07 prot_P53634 [extracellular] + pmet_HMR_5272 [lysosome] => 2673 ADP [lysosome] + 134 alanine [lysosome] + 134 arginine [lysosome] + 138 asparagine [lysosome] + 176 aspartate [lysosome] + 48 cysteine [lysosome] + 186 glutamate [lysosome] + 110 glutamine [lysosome] + 262 glycine [lysosome] + 2747 H+ [lysosome] + 62 histidine [lysosome] + 104 isoleucine [lysosome] + 166 leucine [lysosome] + 154 lysine [lysosome] + 48 methionine [lysosome] + 98 phenylalanine [lysosome] + 2673 Pi [lysosome] + 114 proline [lysosome] + 278 serine [lysosome] + 182 threonine [lysosome] + 60 tryptophan [lysosome] + 98 tyrosine [lysosome] + 122 valine [lysosome] | several | - | CTSC | -
(No7) | 0.19841 prot_P07339 [extracellular] + pmet_HMR_5272 [lysosome] => 2673 ADP [lysosome] + 134 alanine [lysosome] + 134 arginine [lysosome] + 138 asparagine [lysosome] + 176 aspartate [lysosome] + 48 cysteine [lysosome] + 186 glutamate [lysosome] + 110 glutamine [lysosome] + 262 glycine [lysosome] + 2747 H+ [lysosome] + 62 histidine [lysosome] + 104 isoleucine [lysosome] + 166 leucine [lysosome] + 154 lysine [lysosome] + 48 methionine [lysosome] + 98 phenylalanine [lysosome] + 2673 Pi [lysosome] + 114 proline [lysosome] + 278 serine [lysosome] + 182 threonine [lysosome] + 60 tryptophan [lysosome] + 98 tyrosine [lysosome] + 122 valine [lysosome] | several | - | CTSD | -
(No8) | 0.19841 prot_O96009 [extracellular] + pmet_HMR_5272 [lysosome] => 2673 ADP [lysosome] + 134 alanine [lysosome] + 134 arginine [lysosome] + 138 asparagine [lysosome] + 176 aspartate [lysosome] + 48 cysteine [lysosome] + 186 glutamate [lysosome] + 110 glutamine [lysosome] + 262 glycine [lysosome] + 2747 H+ [lysosome] + 62 histidine [lysosome] + 104 isoleucine [lysosome] + 166 leucine [lysosome] + 154 lysine [lysosome] + 48 methionine [lysosome] + 98 phenylalanine [lysosome] + 2673 Pi [lysosome] + 114 proline [lysosome] + 278 serine [lysosome] + 182 threonine [lysosome] + 60 tryptophan [lysosome] + 98 tyrosine [lysosome] + 122 valine [lysosome] | several | - | NAPSA | -
(No9) | 5.5556e-06 prot_P07711 [extracellular] + pmet_HMR_5272 [lysosome] => 2673 ADP [lysosome] + 134 alanine [lysosome] + 134 arginine [lysosome] + 138 asparagine [lysosome] + 176 aspartate [lysosome] + 48 cysteine [lysosome] + 186 glutamate [lysosome] + 110 glutamine [lysosome] + 262 glycine [lysosome] + 2747 H+ [lysosome] + 62 histidine [lysosome] + 104 isoleucine [lysosome] + 166 leucine [lysosome] + 154 lysine [lysosome] + 48 methionine [lysosome] + 98 phenylalanine [lysosome] + 2673 Pi [lysosome] + 114 proline [lysosome] + 278 serine [lysosome] + 182 threonine [lysosome] + 60 tryptophan [lysosome] + 98 tyrosine [lysosome] + 122 valine [lysosome] | several | - | CTSL | -
(No10) | 1.7806e-06 prot_O60911 [extracellular] + pmet_HMR_5272 [lysosome] => 2673 ADP [lysosome] + 134 alanine [lysosome] + 134 arginine [lysosome] + 138 asparagine [lysosome] + 176 aspartate [lysosome] + 48 cysteine [lysosome] + 186 glutamate [lysosome] + 110 glutamine [lysosome] + 262 glycine [lysosome] + 2747 H+ [lysosome] + 62 histidine [lysosome] + 104 isoleucine [lysosome] + 166 leucine [lysosome] + 154 lysine [lysosome] + 48 methionine [lysosome] + 98 phenylalanine [lysosome] + 2673 Pi [lysosome] + 114 proline [lysosome] + 278 serine [lysosome] + 182 threonine [lysosome] + 60 tryptophan [lysosome] + 98 tyrosine [lysosome] + 122 valine [lysosome] | several | - | CTSV | -
(No11) | 3.0525e-06 prot_P43235 [extracellular] + pmet_HMR_5272 [lysosome] => 2673 ADP [lysosome] + 134 alanine [lysosome] + 134 arginine [lysosome] + 138 asparagine [lysosome] + 176 aspartate [lysosome] + 48 cysteine [lysosome] + 186 glutamate [lysosome] + 110 glutamine [lysosome] + 262 glycine [lysosome] + 2747 H+ [lysosome] + 62 histidine [lysosome] + 104 isoleucine [lysosome] + 166 leucine [lysosome] + 154 lysine [lysosome] + 48 methionine [lysosome] + 98 phenylalanine [lysosome] + 2673 Pi [lysosome] + 114 proline [lysosome] + 278 serine [lysosome] + 182 threonine [lysosome] + 60 tryptophan [lysosome] + 98 tyrosine [lysosome] + 122 valine [lysosome] | several | - | CTSK | -
(No12) | 6.3131e-06 prot_P25774 [extracellular] + pmet_HMR_5272 [lysosome] => 2673 ADP [lysosome] + 134 alanine [lysosome] + 134 arginine [lysosome] + 138 asparagine [lysosome] + 176 aspartate [lysosome] + 48 cysteine [lysosome] + 186 glutamate [lysosome] + 110 glutamine [lysosome] + 262 glycine [lysosome] + 2747 H+ [lysosome] + 62 histidine [lysosome] + 104 isoleucine [lysosome] + 166 leucine [lysosome] + 154 lysine [lysosome] + 48 methionine [lysosome] + 98 phenylalanine [lysosome] + 2673 Pi [lysosome] + 114 proline [lysosome] + 278 serine [lysosome] + 182 threonine [lysosome] + 60 tryptophan [lysosome] + 98 tyrosine [lysosome] + 122 valine [lysosome] | several | - | CTSS | -
(No13) | 7.6313e-07 prot_P07858 [extracellular] + pmet_HMR_5272 [lysosome] => 2673 ADP [lysosome] + 134 alanine [lysosome] + 134 arginine [lysosome] + 138 asparagine [lysosome] + 176 aspartate [lysosome] + 48 cysteine [lysosome] + 186 glutamate [lysosome] + 110 glutamine [lysosome] + 262 glycine [lysosome] + 2747 H+ [lysosome] + 62 histidine [lysosome] + 104 isoleucine [lysosome] + 166 leucine [lysosome] + 154 lysine [lysosome] + 48 methionine [lysosome] + 98 phenylalanine [lysosome] + 2673 Pi [lysosome] + 114 proline [lysosome] + 278 serine [lysosome] + 182 threonine [lysosome] + 60 tryptophan [lysosome] + 98 tyrosine [lysosome] + 122 valine [lysosome] | several | - | CTSB | -
(No14) | 6.6677e-06 prot_O14773 [extracellular] + pmet_HMR_5272 [lysosome] => 2673 ADP [lysosome] + 134 alanine [lysosome] + 134 arginine [lysosome] + 138 asparagine [lysosome] + 176 aspartate [lysosome] + 48 cysteine [lysosome] + 186 glutamate [lysosome] + 110 glutamine [lysosome] + 262 glycine [lysosome] + 2747 H+ [lysosome] + 62 histidine [lysosome] + 104 isoleucine [lysosome] + 166 leucine [lysosome] + 154 lysine [lysosome] + 48 methionine [lysosome] + 98 phenylalanine [lysosome] + 2673 Pi [lysosome] + 114 proline [lysosome] + 278 serine [lysosome] + 182 threonine [lysosome] + 60 tryptophan [lysosome] + 98 tyrosine [lysosome] + 122 valine [lysosome] | several | - | TPP1 | -
(No15) | 7.6313e-07 prot_P56202 [extracellular] + pmet_HMR_5272 [lysosome] => 2673 ADP [lysosome] + 134 alanine [lysosome] + 134 arginine [lysosome] + 138 asparagine [lysosome] + 176 aspartate [lysosome] + 48 cysteine [lysosome] + 186 glutamate [lysosome] + 110 glutamine [lysosome] + 262 glycine [lysosome] + 2747 H+ [lysosome] + 62 histidine [lysosome] + 104 isoleucine [lysosome] + 166 leucine [lysosome] + 154 lysine [lysosome] + 48 methionine [lysosome] + 98 phenylalanine [lysosome] + 2673 Pi [lysosome] + 114 proline [lysosome] + 278 serine [lysosome] + 182 threonine [lysosome] + 60 tryptophan [lysosome] + 98 tyrosine [lysosome] + 122 valine [lysosome] | several | - | CTSW | -
(No16) | 9.5785e-05 prot_Q9UBX1 [extracellular] + pmet_HMR_5272 [lysosome] => 2673 ADP [lysosome] + 134 alanine [lysosome] + 134 arginine [lysosome] + 138 asparagine [lysosome] + 176 aspartate [lysosome] + 48 cysteine [lysosome] + 186 glutamate [lysosome] + 110 glutamine [lysosome] + 262 glycine [lysosome] + 2747 H+ [lysosome] + 62 histidine [lysosome] + 104 isoleucine [lysosome] + 166 leucine [lysosome] + 154 lysine [lysosome] + 48 methionine [lysosome] + 98 phenylalanine [lysosome] + 2673 Pi [lysosome] + 114 proline [lysosome] + 278 serine [lysosome] + 182 threonine [lysosome] + 60 tryptophan [lysosome] + 98 tyrosine [lysosome] + 122 valine [lysosome] | several | - | CTSF | -
(No17) | 7.716e-07 prot_P14091 [extracellular] + pmet_HMR_5272 [lysosome] => 2673 ADP [lysosome] + 134 alanine [lysosome] + 134 arginine [lysosome] + 138 asparagine [lysosome] + 176 aspartate [lysosome] + 48 cysteine [lysosome] + 186 glutamate [lysosome] + 110 glutamine [lysosome] + 262 glycine [lysosome] + 2747 H+ [lysosome] + 62 histidine [lysosome] + 104 isoleucine [lysosome] + 166 leucine [lysosome] + 154 lysine [lysosome] + 48 methionine [lysosome] + 98 phenylalanine [lysosome] + 2673 Pi [lysosome] + 114 proline [lysosome] + 278 serine [lysosome] + 182 threonine [lysosome] + 60 tryptophan [lysosome] + 98 tyrosine [lysosome] + 122 valine [lysosome] | several | - | CTSE | -
(No18) | 7.6313e-07 prot_P43234 [extracellular] + pmet_HMR_5272 [lysosome] => 2673 ADP [lysosome] + 134 alanine [lysosome] + 134 arginine [lysosome] + 138 asparagine [lysosome] + 176 aspartate [lysosome] + 48 cysteine [lysosome] + 186 glutamate [lysosome] + 110 glutamine [lysosome] + 262 glycine [lysosome] + 2747 H+ [lysosome] + 62 histidine [lysosome] + 104 isoleucine [lysosome] + 166 leucine [lysosome] + 154 lysine [lysosome] + 48 methionine [lysosome] + 98 phenylalanine [lysosome] + 2673 Pi [lysosome] + 114 proline [lysosome] + 278 serine [lysosome] + 182 threonine [lysosome] + 60 tryptophan [lysosome] + 98 tyrosine [lysosome] + 122 valine [lysosome] | several | - | CTSO | -

Subsystem: Protein degradation